Styrene degradation - Endozoicomonas sp. GU-1
KEGG pathway eng00643
Organism: Endozoicomonas sp. GU-1 (Prokaryotes > Bacteria > other Gammaproteobacteria > Endozoicomonas)
The steps and any description are KEGG's general ones. This genome's genes are matched to them by orthology.
Only part of this genome's gene assignments is listed here.
Class: Metabolism > Xenobiotics biodegradation and metabolism

## Reactions
  Homogentisate => 4-Maleylacetoacetate. Homogentisate + Oxygen <=> 4-Maleylacetoacetate (R02519, EC 1.13.11.5). Catalysed by homogentisate 1,2-dioxygenase: hmgA (O2T12_19040).
  4-Maleylacetoacetate <=> 4-Fumarylacetoacetate (R03181, EC 5.2.1.2). Catalysed by maleylacetoacetate isomerase: maiA (O2T12_19050).
  4-Fumarylacetoacetate => Fumarate + Acetoacetate. Acetoacetate + Fumarate <=> 4-Fumarylacetoacetate + H2O (R01364, EC 3.7.1.2). Catalysed by fumarylacetoacetase: fahA (O2T12_19045).
